Pantothenate and CoA biosynthesis in uncultured Roseburia sp.
Subsystem of 512314.0 (lanl/friendlyNets), a genome-scale metabolic model of uncultured Roseburia sp.. It holds 13 reactions and 9 genes.
The model file names no subsystems; reactions are grouped by the subsystem or pathway that their identifiers have in BiGG, VMH, KEGG or MetaCyc, so a group may be only a fragment of its pathway.

1. CoA:apo-[acyl-carrier-protein] pantetheinephosphotransferase, EC 2.7.8.-, 2.7.8.7
   apo-ACP + CoA ⇌ Adenosine 3-5-bisphosphate + ACP  (cytosol)
   Genes: SCI11116.1

2. ATP:pantothenate 4'-phosphotransferase, EC 2.7.1.33
   ATP + PAN → ADP + H+ + 4-phosphopantothenate  (cytosol)
   Genes: SCI50461.1

3. (R)-4'-Phosphopantothenate:L-cysteine ligase, EC 6.3.2.5
   CTP + L-Cysteine + 4-phosphopantothenate → (R)-4'-Phosphopantothenoyl-L-cysteine + PPi + CMP + 2 H+  (cytosol)
   Genes: SCI30231.1

4. N-[(R)-4'-Phosphopantothenoyl]-L-cysteine carboxy-lyase, EC 4.1.1.36
   H+ + (R)-4'-Phosphopantothenoyl-L-cysteine → CO2 + Phosphopantetheine  (cytosol)
   Genes: SCI30231.1

5. ATP:pantetheine-4'-phosphate adenylyltransferase, EC 2.7.7.3
   Phosphopantetheine + ATP → PPi + Dephospho-CoA  (cytosol)
   Genes: SCI24081.1

6. ATP:dephospho-CoA 3'-phosphotransferase, EC 2.7.1.24
   Dephospho-CoA + ATP → ADP + CoA + H+  (cytosol)
   Genes: SCJ20902.1

7. (R)-4'-Phosphopantothenate:L-cysteine ligase, EC 6.3.2.5, 6.3.2.51
   ATP + L-Cysteine + 4-phosphopantothenate → PPi + AMP + 2 H+ + (R)-4'-Phosphopantothenoyl-L-cysteine  (cytosol)
   Genes: SCI30231.1

8. ATP:pantothenate 4'-phosphotransferase, EC 2.7.1.33
   N-Pantothenoylcysteine + ATP → ADP + H+ + (R)-4'-Phosphopantothenoyl-L-cysteine  (cytosol)
   Genes: SCI50461.1

9. (R)-Pantoate:NADP+ 2-oxidoreductase, EC 1.1.1.169
   Pantoate + NADP ⇌ 2-Dehydropantoate + NADPH + H+  (cytosol)
   Genes: SCI32580.1

10. 5,10-Methylenetetrahydrofolate:3-methyl-2-oxobutanoate hydroxymethyltransferase, EC 2.1.2.11
   H2O + 3-Methyl-2-oxobutanoate + 5-10-Methylenetetrahydrofolate ⇌ Tetrahydrofolate + 2-Dehydropantoate  (cytosol)
   Genes: SCI30320.1

11. ATP:pantothenate 4'-phosphotransferase, EC 2.7.1.33, 2.7.1.34
   Pantetheine + ATP → ADP + H+ + Phosphopantetheine  (cytosol)
   Genes: SCI50461.1

12. 2,3-Dihydroxy-3-methylbutanoate:NADP+ oxidoreductase (isomerizing), EC 1.1.1.86
   ALCTT + NADPH + H+ ⇌ NADP + 2,3-Dihydroxy-isovalerate  (cytosol)
   Genes: SCI19764.1

13. 2,3-Dihydroxy-3-methylbutanoate hydro-lyase, EC 4.2.1.9
   2,3-Dihydroxy-isovalerate → 3-Methyl-2-oxobutanoate + H2O  (cytosol)
   Genes: SCJ17331.1